One subsystem of AGORA2 Escherichia coli P0298942 14, a genome-scale metabolic model of Escherichia coli P0298942 14, version 2.01: 16 reactions and 16 genes.

1. arabinose-5-phosphate isomerase, EC 5.3.1.13
   D-ribulose 5-phosphate(2-) <=> D-Arabinose 5-phosphate  (cytosol)
   Genes: ECP029894214_RS07120 or ECP029894214_RS05855
   MetaNetX MNXR300

2. altronate hydrolase, EC 4.2.1.7
   D-Altronate => 2-Dehydro-3-deoxy-D-gluconate + H2O  (cytosol)
   Genes: ECP029894214_RS06400
   MetaNetX MNXR686

3. 2-dehydro-3-deoxygluconokinase, EC 2.7.1.178, 2.7.1.45
   2-Dehydro-3-deoxy-D-gluconate + ATP => 2-Dehydro-3-deoxy-D-gluconate 6-phosphate + ADP + H+  (cytosol)
   Genes: ECP029894214_RS04575

4. L-arabinose isomerase, EC 5.3.1.4
   L-arabinose <=> L-Ribulose  (cytosol)
   Genes: ECP029894214_RS21830
   MetaNetX MNXR5440

5. glucuronate isomerase (D-glucuronate), EC 5.3.1.12
   D-glucuronate <=> D-Fructuronate  (cytosol)
   Genes: ECP029894214_RS06395
   MetaNetX MNXR2849

6. Mannonate oxidoreductase, EC 1.1.1.57
   D-Mannonate + NAD+ <=> D-Fructuronate + H+ + NADH  (cytosol)
   Genes: ECP029894214_RS14270 or ECP029894214_RS00625
   MetaNetX MNXR3421

7. glucuronate isomerase (D-galacturonate), EC 5.3.1.12
   D-Galacturonate <=> D-Tagaturonate  (cytosol)
   Genes: ECP029894214_RS06395
   MetaNetX MNXR84894

8. tagaturonate reductase, EC 1.1.1.58
   D-Altronate + NAD+ <=> H+ + NADH + D-Tagaturonate  (cytosol)
   Genes: ECP029894214_RS14375
   MetaNetX MNXR4977

9. 3-keto-L-gulonate 6-phosphate decarboxylase, EC 4.1.1.85
   3-keto-L-gulonate-6-phosphate + H+ => CO2 + L-Xylulose 5-phosphate  (cytosol)
   Genes: ECP029894214_RS01205
   MetaNetX MNXR3177

10. L-ribulose-5-phosphate 3-epimerase, EC 5.1.3.22, 5.-.-.-
   L-Ribulose 5-phosphate <=> L-Xylulose 5-phosphate  (cytosol)
   Genes: 1116150.3.4061_38.peg
   MetaNetX MNXR5347

11. D-mannonate hydrolyase, EC 4.2.1.8
   D-Mannonate => 2-Dehydro-3-deoxy-D-gluconate + H2O  (cytosol)
   Genes: ECP029894214_RS00630
   MetaNetX MNXR3617

12. L-ribulose-phosphate 4-epimerase, EC 5.1.3.4
   L-Ribulose 5-phosphate <=> D-xylulose 5-phosphate(2-)  (cytosol)
   Genes: ECP029894214_RS21835
   MetaNetX MNXR4588

13. Rhamnulokinase, EC 2.7.1.5
   ATP + L-xylulose <=> ADP + H+ + L-Xylulose 1-phosphate  (cytosol)
   Genes: ECP029894214_RS02680
   MetaNetX MNXR73818

14. xylose isomerase, EC 5.3.1.5
   aldehydo-D-xylose <=> D-xylulose  (cytosol)
   Genes: ECP029894214_RS04360
   MetaNetX MNXR93714

15. 3-Dehydro-L-gulonate:NAD+ 2-oxidoreductase, EC 1.1.1.130
   3-dehydro-L-gulonate + NADP+ <=> (4R,5S)-4,5,6-trihydroxy-2,3-dioxohexanoate + H+ + NADPH  (cytosol)
   Genes: ECP029894214_RS04315
   MetaNetX MNXR5409

16. 2,3 dioxo-L-gulonate reductase, EC 1.1.1.-
   (4R,5S)-4,5,6-trihydroxy-2,3-dioxohexanoate + H+ + NADH => 3-dehydro-L-gulonate + NAD+  (cytosol)
   Genes: ECP029894214_RS04315
   MetaNetX MNXR1722

Genes: ECP029894214_RS04315, ECP029894214_RS07120, ECP029894214_RS05855, ECP029894214_RS06400, ECP029894214_RS21830, ECP029894214_RS04575, ECP029894214_RS06395, ECP029894214_RS01205, ECP029894214_RS14270, ECP029894214_RS00625, ECP029894214_RS00630, 1116150.3.4061_38.peg, ECP029894214_RS21835, ECP029894214_RS02680, ECP029894214_RS14375, ECP029894214_RS04360

Subsystem: Pentose and glucuronate interconversions